One subsystem of 1262992.0 (lanl/friendlyNets), a genome-scale metabolic model of Firmicutes bacterium CAG:83: 6 reactions and 4 genes.
The model file names no subsystems; reactions are grouped by the subsystem or pathway that their identifiers have in BiGG, VMH, KEGG or MetaCyc, so a group may be only a fragment of its pathway.

- Ala-Ala + UDP-N-acetylmuramoyl-L-alanyl-gamma-D-glutamyl-L-lysine + ATP → ADP + Phosphate + H+ + UDPMurAc(oyl-L-Ala-D-gamma-Glu-L-Lys-D-Ala-D-Ala) in the cytosol. UDP-N-acetylmuramoyl-L-alanyl-D-glutamyl-L-lysine:alanyl-D-alanine (EC 6.3.2.10), encoded by CCX73073.1.
- Undecaprenylphosphate + UDPMurAc(oyl-L-Ala-D-gamma-Glu-L-Lys-D-Ala-D-Ala) ⇌ MurAc(oyl-L-Ala-D-gamma-Glu-L-Lys-D-Ala-D-Ala)-diphospho- undecaprenol + UMP in the cytosol. UDPMurAc(oyl-L-Ala-D-gamma-Glu-L-Lys-D-Ala-D-Ala):undecaprenyl-phosphate phospho-N-acetylmuramoyl-pentapeptide-transferase (EC 2.7.8.13), encoded by CCX74299.1.
- UDP-N-acetylmuramoyl-L-alanyl-D-glutamyl-6-carboxy-L-lysyl-D-alanyl- D-alanine + Undecaprenylphosphate ⇌ UMP + Undecaprenyl-diphospho-N-acetylmuramoyl-L-alanyl-D-glutamyl-meso-2-6-diaminopimeloyl-D-alanyl-D-alanine in the cytosol. UDP-N-acetylmuramoyl-L-alanyl-gamma-D-glutamyl-meso-2,6-diaminopimeloyl-D-alanyl-D-alanine:undecaprenyl-phosphate phospho-N-acetylmuramoyl-pentapeptide-transferase (EC 2.7.8.13), encoded by CCX74299.1.
- UDP-N-acetylglucosamine + Undecaprenyl-diphospho-N-acetylmuramoyl-L-alanyl-D-glutamyl-meso-2-6-diaminopimeloyl-D-alanyl-D-alanine ⇌ UDP + Undecaprenyl-diphospho-N-acetylmuramoyl--N-acetylglucosamine-L-ala-D-glu-meso-2-6-diaminopimeloyl-D-ala-D-ala in the cytosol. UDP-N-acetyl-D-glucosamine:undecaprenyl-diphospho-N-acetylmuramoyl-L-alanyl-gamma-D-glutamyl-meso-2,6-diaminopimeloyl-D-alanyl-D-alanine 4-beta-N-acetylglucosaminlytransferase (EC 2.4.1.227), encoded by CCX74297.1.
- UDP-N-acetylglucosamine + MurAc(oyl-L-Ala-D-gamma-Glu-L-Lys-D-Ala-D-Ala)-diphospho- undecaprenol ⇌ Undecaprenyl-diphospho-N-acetylmuramoyl-(N-acetylglucosamine)-L-alanyl-gamma-D-glutamyl-L-lysyl-D-alanyl-D-alanine + UDP in the cytosol. UDP-N-acetyl-D-glucosamine:N-acetyl-alpha-D-muramyl(oyl-L-Ala-gamma-D-Glu-L-Lys-D-Ala-D-Ala)-diphosphoundecaprenol 4-beta-N-acetylglucosaminlytransferase (EC 2.4.1.227), encoded by CCX74297.1.
- Bactoprenyl diphosphate + H2O → Phosphate + 2 H+ + Undecaprenylphosphate in the cytosol. Undecaprenyl-diphosphate phosphohydrolase (EC 3.6.1.27), encoded by CCX74554.1.

Subsystem: Peptidoglycan biosynthesis